One subsystem of Model Exported from COBRA Toolbox (hongzhonglu/yeast_GEM_multi_omics_analysis), a genome-scale metabolic model of Saccharomyces cerevisiae S288C: 18 reactions and 24 genes.

1. citrate to cis-aconitate(3-), cytoplasmic
   citrate <-> cis-aconitate + H2O  (cytoplasm)
   Genes: ACO1 [YLR304C]

2. cis-aconitate(3-) to isocitrate
   cis-aconitate + H2O <-> isocitrate  (cytoplasm)
   Genes: ACO1 [YLR304C]

3. isocitrate dehydrogenase (NADP)
   isocitrate + NADP(+) <-> 2-oxoglutarate + CO2 + NADPH  (cytoplasm)
   Genes: IDP2 [YLR174W]

4. fumarase, cytoplasmic
   fumarate + H2O <-> (S)-malate  (cytoplasm)
   Genes: FUM1 [YPL262W]

5. malate dehydrogenase, cytoplasmic
   (S)-malate + NAD <-> H+ + NADH + oxaloacetate  (cytoplasm)
   Genes: MDH2 [YOL126C]

6. malate dehydrogenase, peroxisomal
   (S)-malate + NAD <-> H+ + NADH + oxaloacetate  (cytoplasm)
   Genes: MDH3 [YDL078C]

7. citrate synthase, peroxisomal
   acetyl-CoA + H2O + oxaloacetate -> citrate + CoA + H+  (cytoplasm)
   Genes: CIT2 [YCR005C]

8. cis-aconitate(3-) to isocitrate
   cis-aconitate + H2O <-> isocitrate  (cytoplasm)
   Genes: ACO1 [YLR304C]

9. isocitrate dehydrogenase (NAD+)
   isocitrate + NAD -> 2-oxoglutarate + CO2 + NADH  (cytoplasm)
   Genes: IDH1 [YNL037C] and IDH2 [YOR136W]

10. oxoglutarate dehydrogenase (lipoamide)
   2-oxoglutarate + H+ + lipoamide -> CO2 + S(8)-succinyldihydrolipoamide  (cytoplasm)
   Genes: (KGD2 [YDR148C] and LPD1 [YFL018C] and KGD1 [YIL125W] and KGD4 [YFR049W]) or (KGD2 [YDR148C] and LPD1 [YFL018C] and KGD1 [YIL125W])

11. oxoglutarate dehydrogenase (dihydrolipoamide S-succinyltransferase)
   CoA + S(8)-succinyldihydrolipoamide -> dihydrolipoamide + succinyl-CoA  (cytoplasm)
   Genes: (KGD2 [YDR148C] and LPD1 [YFL018C] and KGD1 [YIL125W] and KGD4 [YFR049W]) or (KGD2 [YDR148C] and LPD1 [YFL018C] and KGD1 [YIL125W])

12. succinate-CoA ligase (ADP-forming)
   ADP + phosphate + succinyl-CoA -> ATP + CoA + succinate  (cytoplasm)
   Genes: LSC2 [YGR244C] and LSC1 [YOR142W]

13. succinate dehydrogenase (ubiquinone-6)
   succinate + ubiquinone-6 <-> fumarate + ubiquinol-6  (cytoplasm)
   Genes: (SDH4 [YDR178W] and SDH9 [YJL045W] and SDH3 [YKL141W] and SDH2 [YLL041C]) or (SDH4 [YDR178W] and SDH3 [YKL141W] and SDH1 [YKL148C] and SDH2 [YLL041C]) or (SHH4 [YLR164W] and SDH9 [YJL045W] and SDH3 [YKL141W] and SDH2 [YLL041C])

14. fumarase
   fumarate + H2O <-> (S)-malate  (cytoplasm)
   Genes: FUM1 [YPL262W]

15. malate dehydrogenase
   (S)-malate + NAD <-> H+ + NADH + oxaloacetate  (cytoplasm)
   Genes: MDH1 [YKL085W]

16. citrate synthase
   acetyl-CoA + H2O + oxaloacetate -> citrate + CoA + H+  (cytoplasm)
   Genes: CIT1 [YNR001C] or CIT3 [YPR001W]

17. citrate to cis-aconitate(3-)
   citrate <-> cis-aconitate + H2O  (cytoplasm)
   Genes: ACO1 [YLR304C]

18. isocitrate dehydrogenase
   isocitrate + NADP(+) -> 2-oxoglutarate + CO2 + NADPH  (cytoplasm)
   Genes: IDP1 [YDL066W]

Subsystem: Citrate cycle (TCA cycle)